Cardiolipin Biosynthesis CL(18:1(9Z)/18:1(9Z)/18:2(9Z,12Z)/20:1(11Z)) (SMP0081540, PW082556)

Organism: Arabidopsis thaliana
Category: Metabolic

Summary:
Cardiolipin (CL) is an important component of the inner mitochondrial membrane, and it is essential for the optimal function of numerous enzymes that are involved in mitochondrial energy metabolism (Wikipedia). Cardiolipin biosynthesis occurs mainly in the mitochondria. All membrane-localized enzymes are coloured dark green in the image. First, dihydroxyacetone phosphate (or glycerone phosphate) from glycolysis is used by the chloroplastic enzyme glycerol-3-phosphate dehydrogenase [NAD(+)] to synthesize sn-glycerol 3-phosphate. Second, the mitochondrial enzyme glycerol-3-phosphate acyltransferase esterifies an acyl-group to the sn-1 position of sn-glycerol 3-phosphate to form 1-acyl-sn-glycerol 3-phosphate (lysophosphatidic acid or LPA). Third, the enzyme 1-acyl-sn-glycerol-3-phosphate acyltransferase converts LPA into phosphatidic acid (PA or 1,2-diacyl-sn-glycerol 3-phosphate) by esterifying an acyl-group to the sn-2 position of the glycerol backbone. PA is then transferred to the inner mitochondrial membrane to continue cardiolipin synthesis. Fourth, magnesium-dependent phosphatidate cytidylyltransferase catalyzes the conversion of PA into CDP-diacylglycerol. Fifth, CDP-diacylglycerol--glycerol-3-phosphate 3-phosphatidyltransferase synthesizes phosphatidylglycerophosphate (PGP). Sixth, phosphatidylglycerophosphatase and protein-tyrosine phosphatase dephosphorylates PGP to form phosphatidylglycerol (PG). Last, cardiolipin synthase catalyzes the synthesis of cardiolipin by transferring a phosphatidyl group from a second CDP-diacylglycerol to PG. It requires a divalent metal cation cofactor.

Proteins:
Cardiolipin synthase (CMP-forming), mitochondrial (CLS, Q93YW7); Phosphatidate cytidylyltransferase 1 (CDS1, O04928); 1-acyl-sn-glycerol-3-phosphate acyltransferase 3 (LPAT3, Q9SYC8); Putative dual specificity protein phosphatase DSP8 (AT2G35680, Q9ZQP1); glycerol-3-phosphate acyltransferase 1 (GPAT1, Q9SHJ5); CDP-diacylglycerol--glycerol-3-phosphate 3-phosphatidyltransferase 1, chloroplastic (PGP1, O80952); Glycerol-3-phosphate dehydrogenase [NAD(+)] 1, chloroplastic (DHAPRD, Q9SCX9)

Metabolites:
CDP-DG(18:1(9Z)/18:1(9Z)); CDP-DG(18:2(9Z,12Z)/20:1(11Z)); CL(18:1(9Z)/18:1(9Z)/18:2(9Z,12Z)/20:1(11Z)); Coenzyme A; Cytidine monophosphate; Cytidine triphosphate; Dihydroxyacetone phosphate; Glycerol 3-phosphate; Hydrogen Ion; LPA(18:1(9Z)/0:0); NAD; NADH; Oleoyl-CoA; PA(18:1(9Z)/18:1(9Z)); PG(18:1(9Z)/18:1(9Z)); PGP(18:1(9Z)/18:1(9Z)); Phosphate; Pyrophosphate; Water

Steps:
1. NADH + Dihydroxyacetone phosphate + Hydrogen Ion => NAD + Glycerol 3-phosphate; catalyst: Glycerol-3-phosphate dehydrogenase [NAD(+)], chloroplastic (DHAPRD)
2. Oleoyl-CoA + Glycerol 3-phosphate => Coenzyme A + LPA(18:1(9Z)/0:0); catalyst: glycerol-3-phosphate acyltransferase 1 (GPAT1)
3. LPA(18:1(9Z)/0:0) + Oleoyl-CoA => Coenzyme A + PA(18:1(9Z)/18:1(9Z)); catalyst: 1-acyl-sn-glycerol-3-phosphate acyltransferase 3 (LPAT3)
4. Transport: PA(18:1(9Z)/18:1(9Z)) [Mitochondrial Outer Membrane] => PA(18:1(9Z)/18:1(9Z)) [Mitochondrial Inner Membrane]
5. Cytidine triphosphate + PA(18:1(9Z)/18:1(9Z)) => CDP-DG(18:1(9Z)/18:1(9Z)) + Pyrophosphate; catalyst: Phosphatidate cytidylyltransferase 1 (CDS1); EC 2.7.7.41
6. CDP-DG(18:1(9Z)/18:1(9Z)) + Glycerol 3-phosphate => Cytidine monophosphate + PGP(18:1(9Z)/18:1(9Z)); catalyst: CDP-diacylglycerol--glycerol-3-phosphate 3-phosphatidyltransferase 1, chloroplastic (PGP1); EC 2.7.8.5
7. Water + PGP(18:1(9Z)/18:1(9Z)) => PG(18:1(9Z)/18:1(9Z)) + Phosphate; catalyst: Putative dual specificity protein phosphatase DSP8 (AT2G35680)
8. PG(18:1(9Z)/18:1(9Z)) + CDP-DG(18:2(9Z,12Z)/20:1(11Z)) => Cytidine monophosphate + CL(18:1(9Z)/18:1(9Z)/18:2(9Z,12Z)/20:1(11Z)); catalyst: Cardiolipin synthase (CMP-forming), mitochondrial (CLS)

Linked pathways:
Glycolysis via Dihydroxyacetone phosphate